AGORA2 Escherichia coli P0299917 9: Transport, periplasmatic (part 1 of 6)
Organism: Escherichia coli P0299917 9
1143 reactions.

reaction | equation | compartment | EC | gene rule | PMID
1,5-Diaminopentane diffusion extracellular to periplasm | 1,5-Diaminopentane [extracellular space] ⇌ 1,5-Diaminopentane [periplasm] | several | - | - | -
Lysine/Cadaverine antiporter, periplasmatic | 1,5-Diaminopentane [cytosol] + H+ [periplasm] + L-lysine [periplasm] ⇌ 1,5-Diaminopentane [periplasm] + H+ [cytosol] + L-lysine [cytosol] | several | - | - | -
L-lysine reversible transport via proton symport, periplasmatic | H+ [periplasm] + L-lysine [periplasm] ⇌ H+ [cytosol] + L-lysine [cytosol] | several | - | - | -
L-lysine transport out via proton antiport (cytoplasm to extracellular), periplasmatic | H+ [periplasm] + L-lysine [cytosol] → H+ [cytosol] + L-lysine [periplasm] | several | - | - | -
L-lysine diffusion extracellular to periplasm | L-lysine [extracellular space] ⇌ L-lysine [periplasm] | several | - | - | -
1,5-Diaminopentane (cadaverine) export, periplasmatic | 1,5-Diaminopentane [cytosol] → 1,5-Diaminopentane [periplasm] | several | - | - | -
1-hydroxy S-ibuprofen-glucuronide diffusion extracellular to periplasm | 1-hydroxy S-ibuprofen-glucuronide [extracellular space] ⇌ 1-hydroxy S-ibuprofen-glucuronide [periplasm] | several | - | - | -
Glucuronate transport in via proton symport (in),1-hydroxy S-ibuprofen-glucuronide, periplasmatic | 1-hydroxy S-ibuprofen-glucuronide [periplasm] + H+ [periplasm] → 1-hydroxy S-ibuprofen-glucuronide [cytosol] + H+ [cytosol] | several | - | - | -
beta-glucuronidase reaction product export,1-hydroxy S-ibuprofen, periplasmatic | 1-hydroxy S-ibuprofen [cytosol] → 1-hydroxy S-ibuprofen [periplasm] | several | - | - | -
1-hydroxy S-ibuprofen diffusion extracellular to periplasm | 1-hydroxy S-ibuprofen [extracellular space] ⇌ 1-hydroxy S-ibuprofen [periplasm] | several | - | - | -
1-OH-midazolam-glucuronide diffusion extracellular to periplasm | 1-OH-midazolam-glucuronide [extracellular space] ⇌ 1-OH-midazolam-glucuronide [periplasm] | several | - | - | -
Glucuronate transport in via proton symport 1-OH-midazolam-glucuronide, periplasmatic | 1-OH-midazolam-glucuronide [periplasm] + H+ [periplasm] → 1-OH-midazolam-glucuronide [cytosol] + H+ [cytosol] | several | - | - | -
beta-glucuronidase reaction product export 1-OH-midazolam, periplasmatic | 1-OH-midazolam [cytosol] → 1-OH-midazolam [periplasm] | several | - | - | -
1-OH-midazolam diffusion extracellular to periplasm | 1-OH-midazolam [extracellular space] ⇌ 1-OH-midazolam [periplasm] | several | - | - | -
2-Dehydro-3-deoxy-D-gluconate diffusion extracellular to periplasm | 2-Dehydro-3-deoxy-D-gluconate [extracellular space] ⇌ 2-Dehydro-3-deoxy-D-gluconate [periplasm] | several | - | - | -
2-dehydro-3-deoxy-D-gluconate transport via proton symport, reversible, periplasmatic | 2-Dehydro-3-deoxy-D-gluconate [periplasm] + H+ [periplasm] ⇌ 2-Dehydro-3-deoxy-D-gluconate [cytosol] + H+ [cytosol] | several | - | - | -
2-Demethylmenaquinone 8 diffusion extracellular to periplasm | 2-Demethylmenaquinone 8 [extracellular space] ⇌ 2-Demethylmenaquinone 8 [periplasm] | several | - | - | -
2-Demethylmenaquinone 8 uptake via ABC transporter, periplasmatic | 2-Demethylmenaquinone 8 [periplasm] + ATP [cytosol] + H2O [cytosol] → 2-Demethylmenaquinone 8 [cytosol] + ADP [cytosol] + H+ [cytosol] + phosphate [cytosol] | several | - | - | -
2-hydroxy-atorvastatin-acyl-glucuronide diffusion extracellular to periplasm | 2-hydroxy-atorvastatin-acyl-glucuronide [extracellular space] ⇌ 2-hydroxy-atorvastatin-acyl-glucuronide [periplasm] | several | - | - | -
Glucuronate transport in via proton symport 2-hydroxy-atorvastatin-acyl-glucuronide, periplasmatic | 2-hydroxy-atorvastatin-acyl-glucuronide [periplasm] + H+ [periplasm] → 2-hydroxy-atorvastatin-acyl-glucuronide [cytosol] + H+ [cytosol] | several | - | - | -
beta-glucuronidase reaction product export 2-hydroxy-atorvastatin-acid / ortho-hydroxy-atorvastatin acid, periplasmatic | 2-hydroxy-atorvastatin-acid / ortho-hydroxy-atorvastatin acid [cytosol] → 2-hydroxy-atorvastatin-acid / ortho-hydroxy-atorvastatin acid [periplasm] | several | - | - | -
2-hydroxy-atorvastatin-acid / ortho-hydroxy-atorvastatin acid diffusion extracellular to periplasm | 2-hydroxy-atorvastatin-acid / ortho-hydroxy-atorvastatin acid [extracellular space] ⇌ 2-hydroxy-atorvastatin-acid / ortho-hydroxy-atorvastatin acid [periplasm] | several | - | - | -
2-hydroxy-atorvastatin-lactone-glucuronide diffusion extracellular to periplasm | 2-hydroxy-atorvastatin-lactone-glucuronide [extracellular space] ⇌ 2-hydroxy-atorvastatin-lactone-glucuronide [periplasm] | several | - | - | -
Glucuronate transport in via proton symport 2-hydroxy-atorvastatin-lactone-glucuronide, periplasmatic | 2-hydroxy-atorvastatin-lactone-glucuronide [periplasm] + H+ [periplasm] → 2-hydroxy-atorvastatin-lactone-glucuronide [cytosol] + H+ [cytosol] | several | - | - | -
beta-glucuronidase reaction product export 2-hydroxy-atorvastatin-lactone / ortho-hydroxy-atorvastatin lactone, periplasmatic | 2-hydroxy-atorvastatin-lactone / ortho-hydroxy-atorvastatin lactone [cytosol] → 2-hydroxy-atorvastatin-lactone / ortho-hydroxy-atorvastatin lactone [periplasm] | several | - | - | -
2-hydroxy-atorvastatin-lactone / ortho-hydroxy-atorvastatin lactone diffusion extracellular to periplasm | 2-hydroxy-atorvastatin-lactone / ortho-hydroxy-atorvastatin lactone [extracellular space] ⇌ 2-hydroxy-atorvastatin-lactone / ortho-hydroxy-atorvastatin lactone [periplasm] | several | - | - | -
2-hydroxy S-ibuprofen-glucuronide diffusion extracellular to periplasm | 2-hydroxy S-ibuprofen-glucuronide [extracellular space] ⇌ 2-hydroxy S-ibuprofen-glucuronide [periplasm] | several | - | - | -
Glucuronate transport in via proton symport (in),2-hydroxy S-ibuprofen-glucuronide, periplasmatic | 2-hydroxy S-ibuprofen-glucuronide [periplasm] + H+ [periplasm] → 2-hydroxy S-ibuprofen-glucuronide [cytosol] + H+ [cytosol] | several | - | - | -
beta-glucuronidase reaction product export,2-hydroxy-S-ibuprofen, periplasmatic | 2-hydroxy-S-ibuprofen [cytosol] → 2-hydroxy-S-ibuprofen [periplasm] | several | - | - | -
2-hydroxy-S-ibuprofen diffusion extracellular to periplasm | 2-hydroxy-S-ibuprofen [extracellular space] ⇌ 2-hydroxy-S-ibuprofen [periplasm] | several | - | - | -
2-Hydroxyphenylacetate diffusion extracellular to periplasm | 2-Hydroxyphenylacetate [extracellular space] ⇌ 2-Hydroxyphenylacetate [periplasm] | several | - | - | -
2-Hydroxyphenylacetate transport in via proton symport reversible, periplasmatic | 2-Hydroxyphenylacetate [periplasm] + H+ [periplasm] ⇌ 2-Hydroxyphenylacetate [cytosol] + H+ [cytosol] | several | - | - | -
2-Oxobutanoate diffusion extracellular to periplasm | 2-Oxobutanoate [extracellular space] ⇌ 2-Oxobutanoate [periplasm] | several | - | - | -
2-Oxobutanoate transport via proton symport, reversible, periplasmatic | 2-Oxobutanoate [periplasm] + H+ [periplasm] ⇌ 2-Oxobutanoate [cytosol] + H+ [cytosol] | several | - | - | -
2-Hydroxy Carbamazepine Glucuronide diffusion extracellular to periplasm | 2-Hydroxy Carbamazepine Glucuronide [extracellular space] ⇌ 2-Hydroxy Carbamazepine Glucuronide [periplasm] | several | - | - | -
Glucuronate transport in via proton symport 2-Hydroxy Carbamazepine Glucuronide, periplasmatic | 2-Hydroxy Carbamazepine Glucuronide [periplasm] + H+ [periplasm] → 2-Hydroxy Carbamazepine Glucuronide [cytosol] + H+ [cytosol] | several | - | - | -
beta-glucuronidase reaction product export 2-Hydroxycarbamazepine, periplasmatic | 2-Hydroxycarbamazepine [cytosol] → 2-Hydroxycarbamazepine [periplasm] | several | - | - | -
2-Hydroxycarbamazepine diffusion extracellular to periplasm | 2-Hydroxycarbamazepine [extracellular space] ⇌ 2-Hydroxycarbamazepine [periplasm] | several | - | - | -
2-Hydroxymetronidazole Glucuronide diffusion extracellular to periplasm | 2-Hydroxymetronidazole Glucuronide [extracellular space] ⇌ 2-Hydroxymetronidazole Glucuronide [periplasm] | several | - | - | -
Glucuronate transport in via proton symport 2-Hydroxymetronidazole Glucuronide, periplasmatic | 2-Hydroxymetronidazole Glucuronide [periplasm] + H+ [periplasm] → 2-Hydroxymetronidazole Glucuronide [cytosol] + H+ [cytosol] | several | - | - | -
beta-glucuronidase reaction product export 2-Hydroxymetronidazole, periplasmatic | 2-Hydroxymetronidazole [cytosol] → 2-Hydroxymetronidazole [periplasm] | several | - | - | -
2-Hydroxymetronidazole diffusion extracellular to periplasm | 2-Hydroxymetronidazole [extracellular space] ⇌ 2-Hydroxymetronidazole [periplasm] | several | - | - | -
L-dopa diffusion extracellular to periplasm | L-dopa [extracellular space] ⇌ L-dopa [periplasm] | several | - | - | -
L-Dopa/Dopamine antiport, periplasmatic | L-dopa [periplasm] + Dopamine [cytosol] ⇌ L-dopa [cytosol] + Dopamine [periplasm] | several | - | - | -
Dopamine diffusion extracellular to periplasm | Dopamine [extracellular space] ⇌ Dopamine [periplasm] | several | - | - | -
3-hydroxy S-ibuprofen-glucuronide diffusion extracellular to periplasm | 3-hydroxy S-ibuprofen-glucuronide [extracellular space] ⇌ 3-hydroxy S-ibuprofen-glucuronide [periplasm] | several | - | - | -
Glucuronate transport in via proton symport (in),3-hydroxy S-ibuprofen-glucuronide, periplasmatic | 3-hydroxy S-ibuprofen-glucuronide [periplasm] + H+ [periplasm] → 3-hydroxy S-ibuprofen-glucuronide [cytosol] + H+ [cytosol] | several | - | - | -
beta-glucuronidase reaction product export,3-hydroxy S-ibuprofen, periplasmatic | 3-hydroxy S-ibuprofen [cytosol] → 3-hydroxy S-ibuprofen [periplasm] | several | - | - | -
3-hydroxy S-ibuprofen diffusion extracellular to periplasm | 3-hydroxy S-ibuprofen [extracellular space] ⇌ 3-hydroxy S-ibuprofen [periplasm] | several | - | - | -
beta-glucuronidase reaction product export 3-methoxy-acetaminophen, periplasmatic | 3-methoxy-acetaminophen [cytosol] → 3-methoxy-acetaminophen [periplasm] | several | - | - | -
3-methoxy-acetaminophen diffusion extracellular to periplasm | 3-methoxy-acetaminophen [extracellular space] ⇌ 3-methoxy-acetaminophen [periplasm] | several | - | - | -
3-Hydroxy Carbamazepine Glucuronide diffusion extracellular to periplasm | 3-Hydroxy Carbamazepine Glucuronide [extracellular space] ⇌ 3-Hydroxy Carbamazepine Glucuronide [periplasm] | several | - | - | -
Glucuronate transport in via proton symport 3-Hydroxy Carbamazepine Glucuronide, periplasmatic | 3-Hydroxy Carbamazepine Glucuronide [periplasm] + H+ [periplasm] → 3-Hydroxy Carbamazepine Glucuronide [cytosol] + H+ [cytosol] | several | - | - | -
beta-glucuronidase reaction product export 3-Hydroxycarbamazepine, periplasmatic | 3-Hydroxycarbamazepine [cytosol] → 3-Hydroxycarbamazepine [periplasm] | several | - | - | -
3-Hydroxycarbamazepine diffusion extracellular to periplasm | 3-Hydroxycarbamazepine [extracellular space] ⇌ 3-Hydroxycarbamazepine [periplasm] | several | - | - | -
3-Hydroxydesloratadine Glucuronide diffusion extracellular to periplasm | 3-Hydroxydesloratadine Glucuronide [extracellular space] ⇌ 3-Hydroxydesloratadine Glucuronide [periplasm] | several | - | - | -
Glucuronate transport in via proton symport 3-Hydroxydesloratadine Glucuronide, periplasmatic | 3-Hydroxydesloratadine Glucuronide [periplasm] + H+ [periplasm] → 3-Hydroxydesloratadine Glucuronide [cytosol] + H+ [cytosol] | several | - | - | -
beta-glucuronidase reaction product export 3-Hydroxydesloratadine, periplasmatic | 3-Hydroxydesloratadine [cytosol] → 3-Hydroxydesloratadine [periplasm] | several | - | - | -
3-Hydroxydesloratadine diffusion extracellular to periplasm | 3-Hydroxydesloratadine [extracellular space] ⇌ 3-Hydroxydesloratadine [periplasm] | several | - | - | -
3-Hydroxy N-Desethylamiodarone Glucuronide (3-Hydroxy_MDEA_Glc) (M15) diffusion extracellular to periplasm | 3-Hydroxy N-Desethylamiodarone Glucuronide (3-Hydroxy_MDEA_Glc) (M15) [extracellular space] ⇌ 3-Hydroxy N-Desethylamiodarone Glucuronide (3-Hydroxy_MDEA_Glc) (M15) [periplasm] | several | - | - | -
Glucuronate transport in via proton symport 3-Hydroxy N-Desethylamiodarone Glucuronide (3-Hydroxy_MDEA_Glc) (M15), periplasmatic | 3-Hydroxy N-Desethylamiodarone Glucuronide (3-Hydroxy_MDEA_Glc) (M15) [periplasm] + H+ [periplasm] → 3-Hydroxy N-Desethylamiodarone Glucuronide (3-Hydroxy_MDEA_Glc) (M15) [cytosol] + H+ [cytosol] | several | - | - | -
beta-glucuronidase reaction product export 3-Hydroxy N-Desethylamiodarone (3-Hydroxy_MDEA) (M8), periplasmatic | 3-Hydroxy N-Desethylamiodarone (3-Hydroxy_MDEA) (M8) [cytosol] → 3-Hydroxy N-Desethylamiodarone (3-Hydroxy_MDEA) (M8) [periplasm] | several | - | - | -
3-Hydroxy N-Desethylamiodarone (3-Hydroxy_MDEA) (M8) diffusion extracellular to periplasm | 3-Hydroxy N-Desethylamiodarone (3-Hydroxy_MDEA) (M8) [extracellular space] ⇌ 3-Hydroxy N-Desethylamiodarone (3-Hydroxy_MDEA) (M8) [periplasm] | several | - | - | -
3-Hydroxymorphinan O-Glucuronide diffusion extracellular to periplasm | 3-Hydroxymorphinan O-Glucuronide [extracellular space] ⇌ 3-Hydroxymorphinan O-Glucuronide [periplasm] | several | - | - | -
Glucuronate transport in via proton symport 3-Hydroxymorphinan O-Glucuronide, periplasmatic | 3-Hydroxymorphinan O-Glucuronide [periplasm] + H+ [periplasm] → 3-Hydroxymorphinan O-Glucuronide [cytosol] + H+ [cytosol] | several | - | - | -
beta-glucuronidase reaction product export 3-Hydroxymorphinan, periplasmatic | 3-Hydroxymorphinan [cytosol] → 3-Hydroxymorphinan [periplasm] | several | - | - | -
3-Hydroxymorphinan diffusion extracellular to periplasm | 3-Hydroxymorphinan [extracellular space] ⇌ 3-Hydroxymorphinan [periplasm] | several | - | - | -
4-Aminobutanoate diffusion extracellular to periplasm | 4-Aminobutanoate [extracellular space] ⇌ 4-Aminobutanoate [periplasm] | several | - | - | -
4-aminobutyrate reversible transport in via proton symport, irreversible, periplasmatic | 4-Aminobutanoate [periplasm] + H+ [periplasm] → 4-Aminobutanoate [cytosol] + H+ [cytosol] | several | - | - | -
4-aminobutyrate/glutamate antiport, periplasmatic | 4-Aminobutanoate [cytosol] + L-glutamate [periplasm] ⇌ 4-Aminobutanoate [periplasm] + L-glutamate [cytosol] | several | - | - | -
4-Aminobenzoate diffusion extracellular to periplasm | 4-Aminobenzoate [extracellular space] ⇌ 4-Aminobenzoate [periplasm] | several | - | - | -
4-aminobenzoic acid transport via proton symport, periplasmatic | 4-Aminobenzoate [periplasm] + H+ [periplasm] → 4-Aminobenzoate [cytosol] + H+ [cytosol] | several | - | - | -
4-Dehydroxytempol 1-O-Glucuronide diffusion extracellular to periplasm | 4-Dehydroxytempol 1-O-Glucuronide [extracellular space] ⇌ 4-Dehydroxytempol 1-O-Glucuronide [periplasm] | several | - | - | -
Glucuronate transport in via proton symport 4-Dehydroxytempol 1-O-Glucuronide, periplasmatic | 4-Dehydroxytempol 1-O-Glucuronide [periplasm] + H+ [periplasm] → 4-Dehydroxytempol 1-O-Glucuronide [cytosol] + H+ [cytosol] | several | - | - | -
beta-glucuronidase reaction product export 4-Dehydroxytempol, periplasmatic | 4-Dehydroxytempol [cytosol] → 4-Dehydroxytempol [periplasm] | several | - | - | -
4-Dehydroxytempol diffusion extracellular to periplasm | 4-Dehydroxytempol [extracellular space] ⇌ 4-Dehydroxytempol [periplasm] | several | - | - | -
4-OH-midazolam-glucuronide diffusion extracellular to periplasm | 4-OH-midazolam-glucuronide [extracellular space] ⇌ 4-OH-midazolam-glucuronide [periplasm] | several | - | - | -
Glucuronate transport in via proton symport 4-OH-midazolam-glucuronide, periplasmatic | 4-OH-midazolam-glucuronide [periplasm] + H+ [periplasm] → 4-OH-midazolam-glucuronide [cytosol] + H+ [cytosol] | several | - | - | -
beta-glucuronidase reaction product export 4-OH-midazolam, periplasmatic | 4-OH-midazolam [cytosol] → 4-OH-midazolam [periplasm] | several | - | - | -
4-OH-midazolam diffusion extracellular to periplasm | 4-OH-midazolam [extracellular space] ⇌ 4-OH-midazolam [periplasm] | several | - | - | -
4-Hydroxydiclofenac Glucuronide diffusion extracellular to periplasm | 4-Hydroxydiclofenac Glucuronide [extracellular space] ⇌ 4-Hydroxydiclofenac Glucuronide [periplasm] | several | - | - | -
Glucuronate transport in via proton symport 4-Hydroxydiclofenac Glucuronide, periplasmatic | 4-Hydroxydiclofenac Glucuronide [periplasm] + H+ [periplasm] → 4-Hydroxydiclofenac Glucuronide [cytosol] + H+ [cytosol] | several | - | - | -
beta-glucuronidase reaction product export 4-Hydroxydiclofenac, periplasmatic | 4-Hydroxydiclofenac [cytosol] → 4-Hydroxydiclofenac [periplasm] | several | - | - | -
4-Hydroxydiclofenac diffusion extracellular to periplasm | 4-Hydroxydiclofenac [extracellular space] ⇌ 4-Hydroxydiclofenac [periplasm] | several | - | - | -
4-Hydroxybenzyl Ketoprofen Glucuronide diffusion extracellular to periplasm | 4-Hydroxybenzyl Ketoprofen Glucuronide [extracellular space] ⇌ 4-Hydroxybenzyl Ketoprofen Glucuronide [periplasm] | several | - | - | -
Glucuronate transport in via proton symport 4-Hydroxybenzyl Ketoprofen Glucuronide, periplasmatic | 4-Hydroxybenzyl Ketoprofen Glucuronide [periplasm] + H+ [periplasm] → 4-Hydroxybenzyl Ketoprofen Glucuronide [cytosol] + H+ [cytosol] | several | - | - | -
beta-glucuronidase reaction product export 4-Hydroxybenzyl Ketoprofen, periplasmatic | 4-Hydroxybenzyl Ketoprofen [cytosol] → 4-Hydroxybenzyl Ketoprofen [periplasm] | several | - | - | -
4-Hydroxybenzyl Ketoprofen diffusion extracellular to periplasm | 4-Hydroxybenzyl Ketoprofen [extracellular space] ⇌ 4-Hydroxybenzyl Ketoprofen [periplasm] | several | - | - | -
4-Hydroxy Levamisole Glucuronide diffusion extracellular to periplasm | 4-Hydroxy Levamisole Glucuronide [extracellular space] ⇌ 4-Hydroxy Levamisole Glucuronide [periplasm] | several | - | - | -
Glucuronate transport in via proton symport 4-Hydroxy Levamisole Glucuronide, periplasmatic | 4-Hydroxy Levamisole Glucuronide [periplasm] + H+ [periplasm] → 4-Hydroxy Levamisole Glucuronide [cytosol] + H+ [cytosol] | several | - | - | -
beta-glucuronidase reaction product export 4-Hydroxy Levamisole (M1), periplasmatic | 4-Hydroxy Levamisole (M1) [cytosol] → 4-Hydroxy Levamisole (M1) [periplasm] | several | - | - | -
4-Hydroxy Levamisole (M1) diffusion extracellular to periplasm | 4-Hydroxy Levamisole (M1) [extracellular space] ⇌ 4-Hydroxy Levamisole (M1) [periplasm] | several | - | - | -
4-Hydroxymethamphetamine Glucuronide diffusion extracellular to periplasm | 4-Hydroxymethamphetamine Glucuronide [extracellular space] ⇌ 4-Hydroxymethamphetamine Glucuronide [periplasm] | several | - | - | -
Glucuronate transport in via proton symport 4-Hydroxymethamphetamine Glucuronide, periplasmatic | 4-Hydroxymethamphetamine Glucuronide [periplasm] + H+ [periplasm] → 4-Hydroxymethamphetamine Glucuronide [cytosol] + H+ [cytosol] | several | - | - | -
beta-glucuronidase reaction product export 4-Hydroxymethamphetamine, periplasmatic | 4-Hydroxymethamphetamine [cytosol] → 4-Hydroxymethamphetamine [periplasm] | several | - | - | -
4-Hydroxymethamphetamine diffusion extracellular to periplasm | 4-Hydroxymethamphetamine [extracellular space] ⇌ 4-Hydroxymethamphetamine [periplasm] | several | - | - | -
4-Hydroxypropranolol Glucuronide diffusion extracellular to periplasm | 4-Hydroxypropranolol Glucuronide [extracellular space] ⇌ 4-Hydroxypropranolol Glucuronide [periplasm] | several | - | - | -
Glucuronate transport in via proton symport 4-Hydroxypropranolol Glucuronide, periplasmatic | 4-Hydroxypropranolol Glucuronide [periplasm] + H+ [periplasm] → 4-Hydroxypropranolol Glucuronide [cytosol] + H+ [cytosol] | several | - | - | -
beta-glucuronidase reaction product export 4-Hydroxypropanolol, periplasmatic | 4-Hydroxypropanolol [cytosol] → 4-Hydroxypropanolol [periplasm] | several | - | - | -
4-Hydroxypropanolol diffusion extracellular to periplasm | 4-Hydroxypropanolol [extracellular space] ⇌ 4-Hydroxypropanolol [periplasm] | several | - | - | -
4-Hydroxy Triazolam Glucuronide diffusion extracellular to periplasm | 4-Hydroxy Triazolam Glucuronide [extracellular space] ⇌ 4-Hydroxy Triazolam Glucuronide [periplasm] | several | - | - | -
Glucuronate transport in via proton symport 4-Hydroxy Triazolam Glucuronide, periplasmatic | 4-Hydroxy Triazolam Glucuronide [periplasm] + H+ [periplasm] → 4-Hydroxy Triazolam Glucuronide [cytosol] + H+ [cytosol] | several | - | - | -
beta-glucuronidase reaction product export 4-Hydroxytriazolam, periplasmatic | 4-Hydroxytriazolam [cytosol] → 4-Hydroxytriazolam [periplasm] | several | - | - | -
4-Hydroxytriazolam diffusion extracellular to periplasm | 4-Hydroxytriazolam [extracellular space] ⇌ 4-Hydroxytriazolam [periplasm] | several | - | - | -
4-Hydroxyvoriconazole Glucuronide diffusion extracellular to periplasm | 4-Hydroxyvoriconazole Glucuronide [extracellular space] ⇌ 4-Hydroxyvoriconazole Glucuronide [periplasm] | several | - | - | -
Glucuronate transport in via proton symport 4-Hydroxyvoriconazole Glucuronide, periplasmatic | 4-Hydroxyvoriconazole Glucuronide [periplasm] + H+ [periplasm] → 4-Hydroxyvoriconazole Glucuronide [cytosol] + H+ [cytosol] | several | - | - | -
beta-glucuronidase reaction product export 4-Hydroxyvoriconazole, periplasmatic | 4-Hydroxyvoriconazole [cytosol] → 4-Hydroxyvoriconazole [periplasm] | several | - | - | -
4-Hydroxyvoriconazole diffusion extracellular to periplasm | 4-Hydroxyvoriconazole [extracellular space] ⇌ 4-Hydroxyvoriconazole [periplasm] | several | - | - | -
5-aminosalicylic acid (Mesalamine) diffusion extracellular to periplasm | 5-Aminosalicylic Acid (Mesalamine) [extracellular space] ⇌ 5-Aminosalicylic Acid (Mesalamine) [periplasm] | several | - | - | -
5-aminosalicylic acid permease, periplasmatic | 5-Aminosalicylic Acid (Mesalamine) [periplasm] ⇌ 5-Aminosalicylic Acid (Mesalamine) [cytosol] | several | - | - | -
5-Fluorouracil diffusion extracellular to periplasm | 5-Fluorouracil [extracellular space] ⇌ 5-Fluorouracil [periplasm] | several | - | - | -
5-Fluorouracil transport via Faciliated Diffusion, periplasmatic | 5-Fluorouracil [periplasm] ⇌ 5-Fluorouracil [cytosol] | several | - | - | -
5-Methyltetrahydrofolate diffusion extracellular to periplasm | 5-Methyltetrahydrofolate [extracellular space] ⇌ 5-Methyltetrahydrofolate [periplasm] | several | - | - | -
5-hydroxy-fluvastatin-glucuronide diffusion extracellular to periplasm | 5-hydroxy-fluvastatin-glucuronide [extracellular space] ⇌ 5-hydroxy-fluvastatin-glucuronide [periplasm] | several | - | - | -
Glucuronate transport in via proton symport 5-hydroxy-fluvastatin-glucuronide, periplasmatic | 5-hydroxy-fluvastatin-glucuronide [periplasm] + H+ [periplasm] → 5-hydroxy-fluvastatin-glucuronide [cytosol] + H+ [cytosol] | several | - | - | -
beta-glucuronidase reaction product export 5-hydroxy-fluvastatin, periplasmatic | 5-hydroxy-fluvastatin [cytosol] → 5-hydroxy-fluvastatin [periplasm] | several | - | - | -
5-hydroxy-fluvastatin diffusion extracellular to periplasm | 5-hydroxy-fluvastatin [extracellular space] ⇌ 5-hydroxy-fluvastatin [periplasm] | several | - | - | -
5-Hydroxy-Sulfapyridine-O-Glucuronide diffusion extracellular to periplasm | 5-Hydroxy-Sulfapyridine-O-Glucuronide [extracellular space] ⇌ 5-Hydroxy-Sulfapyridine-O-Glucuronide [periplasm] | several | - | - | -
Glucuronate transport in via proton symport 5-Hydroxy-Sulfapyridine-O-Glucuronide, periplasmatic | 5-Hydroxy-Sulfapyridine-O-Glucuronide [periplasm] + H+ [periplasm] → 5-Hydroxy-Sulfapyridine-O-Glucuronide [cytosol] + H+ [cytosol] | several | - | - | -
beta-glucuronidase reaction product export 5-Hydroxy-Sulfapyridine, periplasmatic | 5-Hydroxy-Sulfapyridine [cytosol] → 5-Hydroxy-Sulfapyridine [periplasm] | several | - | - | -
5-Hydroxy-Sulfapyridine diffusion extracellular to periplasm | 5-Hydroxy-Sulfapyridine [extracellular space] ⇌ 5-Hydroxy-Sulfapyridine [periplasm] | several | - | - | -
6-beta-OH-gliclazide-glucuronide diffusion extracellular to periplasm | 6-beta-OH-gliclazide-glucuronide [extracellular space] ⇌ 6-beta-OH-gliclazide-glucuronide [periplasm] | several | - | - | -
Glucuronate transport in via proton symport 6-beta-OH-gliclazide-glucuronide, periplasmatic | 6-beta-OH-gliclazide-glucuronide [periplasm] + H+ [periplasm] → 6-beta-OH-gliclazide-glucuronide [cytosol] + H+ [cytosol] | several | - | - | -
beta-glucuronidase reaction product export 6-beta-OH-gliclazide, periplasmatic | 6-beta-OH-gliclazide [cytosol] → 6-beta-OH-gliclazide [periplasm] | several | - | - | -
6-beta-OH-gliclazide diffusion extracellular to periplasm | 6-beta-OH-gliclazide [extracellular space] ⇌ 6-beta-OH-gliclazide [periplasm] | several | - | - | -
6-hydroxy-fluvastatin-glucuronide diffusion extracellular to periplasm | 6-hydroxy-fluvastatin-glucuronide [extracellular space] ⇌ 6-hydroxy-fluvastatin-glucuronide [periplasm] | several | - | - | -
Glucuronate transport in via proton symport 6-hydroxy-fluvastatin-glucuronide, periplasmatic | 6-hydroxy-fluvastatin-glucuronide [periplasm] + H+ [periplasm] → 6-hydroxy-fluvastatin-glucuronide [cytosol] + H+ [cytosol] | several | - | - | -
beta-glucuronidase reaction product export 6-hydroxy-fluvastatin, periplasmatic | 6-hydroxy-fluvastatin [cytosol] → 6-hydroxy-fluvastatin [periplasm] | several | - | - | -
6-hydroxy-fluvastatin diffusion extracellular to periplasm | 6-hydroxy-fluvastatin [extracellular space] ⇌ 6-hydroxy-fluvastatin [periplasm] | several | - | - | -
7-Aminoclonazepam diffusion extracellular to periplasm | 7-Aminoclonazepam [extracellular space] ⇌ 7-Aminoclonazepam [periplasm] | several | - | - | -
7-beta-OH-gliclazide-glucuronide diffusion extracellular to periplasm | 7-beta-OH-gliclazide-glucuronide [extracellular space] ⇌ 7-beta-OH-gliclazide-glucuronide [periplasm] | several | - | - | -
Glucuronate transport in via proton symport (in),7-beta-OH-gliclazide-glucuronide, periplasmatic | 7-beta-OH-gliclazide-glucuronide [periplasm] + H+ [periplasm] → 7-beta-OH-gliclazide-glucuronide [cytosol] + H+ [cytosol] | several | - | - | -
beta-glucuronidase reaction product export,7-beta-OH-gliclazide, periplasmatic | 7-beta-OH-gliclazide [cytosol] → 7-beta-OH-gliclazide [periplasm] | several | - | - | -
7-beta-OH-gliclazide diffusion extracellular to periplasm | 7-beta-OH-gliclazide [extracellular space] ⇌ 7-beta-OH-gliclazide [periplasm] | several | - | - | -
7-Dehydrochenodeoxycholate diffusion extracellular to periplasm | 7-Dehydrochenodeoxycholate [extracellular space] ⇌ 7-Dehydrochenodeoxycholate [periplasm] | several | - | - | -
3alpha,12alpha-Dihydroxy-7-oxo-5beta-cholanate diffusion extracellular to periplasm | 3alpha,12alpha-Dihydroxy-7-oxo-5beta-cholanate [extracellular space] ⇌ 3alpha,12alpha-Dihydroxy-7-oxo-5beta-cholanate [periplasm] | several | - | - | -
Bile acid transport, 7-Dehydrocholate, periplasmatic | 3alpha,12alpha-Dihydroxy-7-oxo-5beta-cholanate [periplasm] + H+ [periplasm] ⇌ 3alpha,12alpha-Dihydroxy-7-oxo-5beta-cholanate [cytosol] + H+ [cytosol] | several | - | - | -
7-hydroxy-Efavirenz Glucuronide diffusion extracellular to periplasm | 7-hydroxy-Efavirenz Glucuronide [extracellular space] ⇌ 7-hydroxy-Efavirenz Glucuronide [periplasm] | several | - | - | -
Glucuronate transport in via proton symport 7-hydroxy-Efavirenz Glucuronide, periplasmatic | 7-hydroxy-Efavirenz Glucuronide [periplasm] + H+ [periplasm] → 7-hydroxy-Efavirenz Glucuronide [cytosol] + H+ [cytosol] | several | - | - | -
beta-glucuronidase reaction product export 7-hydroxy-Efavirenz, periplasmatic | 7-hydroxy-Efavirenz [cytosol] → 7-hydroxy-Efavirenz [periplasm] | several | - | - | -
7-hydroxy-Efavirenz diffusion extracellular to periplasm | 7-hydroxy-Efavirenz [extracellular space] ⇌ 7-hydroxy-Efavirenz [periplasm] | several | - | - | -
8,14-Dihydroxyefavirenz Glucuronide diffusion extracellular to periplasm | 8,14-Dihydroxyefavirenz Glucuronide [extracellular space] ⇌ 8,14-Dihydroxyefavirenz Glucuronide [periplasm] | several | - | - | -
Glucuronate transport in via proton symport 8 14-Dihydroxyefavirenz Glucuronide, periplasmatic | 8,14-Dihydroxyefavirenz Glucuronide [periplasm] + H+ [periplasm] → 8,14-Dihydroxyefavirenz Glucuronide [cytosol] + H+ [cytosol] | several | - | - | -
beta-glucuronidase reaction product export 8 14-Dihydroxyefavirenz, periplasmatic | 8,14-Dihydroxyefavirenz [cytosol] → 8,14-Dihydroxyefavirenz [periplasm] | several | - | - | -
8,14-Dihydroxyefavirenz diffusion extracellular to periplasm | 8,14-Dihydroxyefavirenz [extracellular space] ⇌ 8,14-Dihydroxyefavirenz [periplasm] | several | - | - | -
8-hydroxy-Efavirenz Glucuronide diffusion extracellular to periplasm | 8-hydroxy-Efavirenz Glucuronide [extracellular space] ⇌ 8-hydroxy-Efavirenz Glucuronide [periplasm] | several | - | - | -
Glucuronate transport in via proton symport 8-hydroxy-Efavirenz Glucuronide, periplasmatic | 8-hydroxy-Efavirenz Glucuronide [periplasm] + H+ [periplasm] → 8-hydroxy-Efavirenz Glucuronide [cytosol] + H+ [cytosol] | several | - | - | -
beta-glucuronidase reaction product export 8-hydroxy-Efavirenz, periplasmatic | 8-hydroxy-Efavirenz [cytosol] → 8-hydroxy-Efavirenz [periplasm] | several | - | - | -
8-hydroxy-Efavirenz diffusion extracellular to periplasm | 8-hydroxy-Efavirenz [extracellular space] ⇌ 8-hydroxy-Efavirenz [periplasm] | several | - | - | -
N-Acetyl-5-Aminosalicylic Acid permease, periplasmatic | N-Acetyl-5-Aminosalicylic Acid [cytosol] ⇌ N-Acetyl-5-Aminosalicylic Acid [periplasm] | several | - | - | -
N-Acetyl-5-Aminosalicylic Acid diffusion extracellular to periplasm | N-Acetyl-5-Aminosalicylic Acid [extracellular space] ⇌ N-Acetyl-5-Aminosalicylic Acid [periplasm] | several | - | - | -
acetaldehyde diffusion extracellular to periplasm | Acetaldehyde [extracellular space] ⇌ Acetaldehyde [periplasm] | several | - | - | -
Acetaldehyde Reversible Transport, periplasmatic | Acetaldehyde [periplasm] ⇌ Acetaldehyde [cytosol] | several | - | - | -
N-acetyl-D-glucosamine diffusion extracellular to periplasm | N-acetyl-D-glucosamine [extracellular space] ⇌ N-acetyl-D-glucosamine [periplasm] | several | - | - | -
N-Acetyl-D-glucosamine transport via PEP:Pyr PTS, periplasmatic | N-acetyl-D-glucosamine [periplasm] + Phosphoenolpyruvate [cytosol] → N-acetyl-D-glucosamine 6-phosphate(2-) [cytosol] + Pyruvate [cytosol] | several | - | - | -
N-Acetylisoniazid permease, periplasmatic | N-Acetylisoniazid [cytosol] ⇌ N-Acetylisoniazid [periplasm] | several | - | - | -
N-Acetylisoniazid diffusion extracellular to periplasm | N-Acetylisoniazid [extracellular space] ⇌ N-Acetylisoniazid [periplasm] | several | - | - | -
Acetaminophen glucuronide diffusion extracellular to periplasm | Acetaminophen glucuronide [extracellular space] ⇌ Acetaminophen glucuronide [periplasm] | several | - | - | -
Glucuronate transport in via proton symport Acetaminophen glucuronide, periplasmatic | Acetaminophen glucuronide [periplasm] + H+ [periplasm] → Acetaminophen glucuronide [cytosol] + H+ [cytosol] | several | - | - | -
Acetaminophen Glucuronide diffusion extracellular to periplasm | Acetaminophen Glucuronide [extracellular space] ⇌ Acetaminophen Glucuronide [periplasm] | several | - | - | -
Glucuronate transport in via proton symport Acetaminophen Glucuronide, periplasmatic | Acetaminophen Glucuronide [periplasm] + H+ [periplasm] → Acetaminophen Glucuronide [cytosol] + H+ [cytosol] | several | - | - | -
beta-glucuronidase reaction product export Acetaminophen, periplasmatic | acetaminophen/ paracetamol [cytosol] → acetaminophen/ paracetamol [periplasm] | several | - | - | -
acetaminophen/ paracetamol diffusion extracellular to periplasm | acetaminophen/ paracetamol [extracellular space] ⇌ acetaminophen/ paracetamol [periplasm] | several | - | - | -
Acetyl 4-Aminobenzoylglycine Glucuronide diffusion extracellular to periplasm | Acetyl 4-Aminobenzoylglycine Glucuronide [extracellular space] ⇌ Acetyl 4-Aminobenzoylglycine Glucuronide [periplasm] | several | - | - | -
Glucuronate transport in via proton symport Acetyl 4-Aminobenzoylglycine Glucuronide, periplasmatic | Acetyl 4-Aminobenzoylglycine Glucuronide [periplasm] + H+ [periplasm] → Acetyl 4-Aminobenzoylglycine Glucuronide [cytosol] + H+ [cytosol] | several | - | - | -
beta-glucuronidase reaction product export Acetyl 4-Aminobenzoylglycine, periplasmatic | Acetyl 4-Aminobenzoylglycine [cytosol] → Acetyl 4-Aminobenzoylglycine [periplasm] | several | - | - | -
Acetyl 4-Aminobenzoylglycine diffusion extracellular to periplasm | Acetyl 4-Aminobenzoylglycine [extracellular space] ⇌ Acetyl 4-Aminobenzoylglycine [periplasm] | several | - | - | -
acetate diffusion extracellular to periplasm | Acetate [extracellular space] ⇌ Acetate [periplasm] | several | - | - | -
acetate transporter, periplasmatic | Acetate [periplasm] ⇌ Acetate [cytosol] | several | - | - | -
Adenosine diffusion extracellular to periplasm | Adenosine [extracellular space] ⇌ Adenosine [periplasm] | several | - | - | -
Adenosine Transport Cnt3, periplasmatic | Adenosine [periplasm] + H+ [periplasm] ⇌ Adenosine [cytosol] + H+ [cytosol] | several | - | - | -
Adenosylcobalamin diffusion extracellular to periplasm | Adenosylcobalamin [extracellular space] ⇌ Adenosylcobalamin [periplasm] | several | - | - | -
Adenosylcobalamin transport via ABC system, periplasmatic | Adenosylcobalamin [periplasm] + ATP [cytosol] + H2O [cytosol] → Adenosylcobalamin [cytosol] + ADP [cytosol] + H+ [cytosol] + phosphate [cytosol] | several | - | - | -
Release of B12 by SIMPle Diffusion, periplasmatic | Adenosylcobalamin [cytosol] → Adenosylcobalamin [periplasm] | several | - | - | -
2-Oxoglutarate diffusion extracellular to periplasm | 2-Oxoglutarate [extracellular space] ⇌ 2-Oxoglutarate [periplasm] | several | - | - | -
2-oxoglutarate reversible transport via symport, periplasmatic | 2-Oxoglutarate [periplasm] + H+ [periplasm] ⇌ 2-Oxoglutarate [cytosol] + H+ [cytosol] | several | - | - | -
L-alanyl-L-aspartate diffusion extracellular to periplasm | L-alanyl-L-aspartate [extracellular space] ⇌ L-alanyl-L-aspartate [periplasm] | several | - | - | -